De Novo Triacylglycerol Biosynthesis TG(i-19:0/21:0/a-17:0) (SMP0039631, PW040535)

Organism: Homo sapiens
Category: Metabolic

Summary
A triglyceride (TG, triacylglycerol, TAG, or triacylglyceride) is an ester derived from glycerol and three fatty acids. Triglycerides are the main constituents of body fat in humans and other animals, as well as vegetable fat. They are also present in the blood to enable the bidirectional transference of adipose fat and blood glucose from the liver, and are a major component of human skin oils. (Wikipedia) De novo biosynthesis of triglycerides is also known as the phosphatidic acid pathway, and it is mainly associated with the liver and adipose tissue. All membrane-localized enzymes are coloured dark green in the image. First, dihydroxyacetone phosphate (or glycerone phosphate) from glycolysis is used by the cytosolic enzyme glycerol-3-phosphate dehydrogenase [NAD(+)] to synthesize sn-glycerol 3-phosphate. Second, the mitochondrial outer membrane enzyme glycerol-3-phosphate acyltransferase esterifies an acyl-group to the sn-1 position of sn-glycerol 3-phosphate to form 1-acyl-sn-glycerol 3-phosphate (lysophosphatidic acid or LPA). The next three steps are localized to the endoplasmic reticulum membrane. The enzyme 1-acyl-sn-glycerol-3-phosphate acyltransferase converts LPA into phosphatidic acid (1,2-diacyl-sn-glycerol 3-phosphate) by esterifying an acyl-group to the sn-2 position of the glycerol backbone. Next, magnesium-dependent phosphatidate phosphatase catalyzes the conversion of phosphatidic acid into diacylglycerol. Last, the enzyme diacylglycerol O-acyltransferase synthesizes triacylglycerol from diacylglycerol and a fatty acyl-CoA.

Reactions
1. NADH + Dihydroxyacetone phosphate + Hydrogen Ion => NAD + Glycerol 3-phosphate; enzyme: Glycerol-3-phosphate dehydrogenase [NAD(+)], cytoplasmic (GPD1)
2. Isononadecanoyl-CoA + Glycerol 3-phosphate => Coenzyme A + LPA(i-19:0/0:0); enzyme: Glycerol-3-phosphate acyltransferase 1, mitochondrial (GPAM)
3. Heneicosanoyl-CoA + LPA(i-19:0/0:0) => Coenzyme A + PA(i-19:0/21:0); enzyme: 1-acyl-sn-glycerol-3-phosphate acyltransferase alpha (AGPAT1)
4. Water + PA(i-19:0/21:0) => DG(i-19:0/21:0/0:0) + Phosphate; enzyme: Phosphatidate phosphatase LPIN1 (LPIN1)
5. Anteisoheptadecanoyl-CoA + DG(i-19:0/21:0/0:0) => Coenzyme A + TG(i-19:0/21:0/a-17:0); enzyme: Diacylglycerol O-acyltransferase 1 (DGAT1)

Linked pathways
Glycolysis via Dihydroxyacetone phosphate

Proteins
Glycerol-3-phosphate acyltransferase 1, mitochondrial (GPAM, Q9HCL2); Glycerol-3-phosphate dehydrogenase [NAD(+)], cytoplasmic (GPD1, P21695); 1-acyl-sn-glycerol-3-phosphate acyltransferase alpha (AGPAT1, Q99943); Diacylglycerol O-acyltransferase 1 (DGAT1, O75907); Phosphatidate phosphatase LPIN1 (LPIN1, Q14693)

Metabolites
Anteisoheptadecanoyl-CoA; Coenzyme A; DG(i-19:0/21:0/0:0); Dihydroxyacetone phosphate; Glycerol 3-phosphate; Heneicosanoyl-CoA; Hydrogen Ion; Isononadecanoyl-CoA; LPA(i-19:0/0:0); NAD; NADH; PA(i-19:0/21:0); Phosphate; TG(i-19:0/21:0/a-17:0); Water

References
PMID 18238778, PMID 21873652, PMID 16214399, PMID 8944226, PMID 24549054, PMID 7772607, PMID 14702039, PMID 17974005